Homologous recombination - Clostridium acetobutylicum DSM 1731
KEGG pathway cae03440
Organism: Clostridium acetobutylicum DSM 1731 (Prokaryotes > Bacteria > Clostridia > Clostridium)
Projected from a reference pathway through KEGG orthologs, so not all of it need apply to this organism.
Class: Genetic Information Processing > Replication and repair

Genes:
- yorK (SMB_G1218): single-stranded-DNA-specific exonuclease (recJ) [K07462; EC 3.1.-.-]
- recJ (SMB_G2265): ssDNA exonuclease, RecJ [K07462; EC 3.1.-.-]
- ssb (SMB_G0962): single-stranded DNA-binding protein [K03111]
- ssb2 (SMB_G1947): Phage related SSB-like protein [K03111]
- ssb3 (SMB_G3766): single strand DNA binding protein, SSB [K03111]
- recF (SMB_G0004): recombination protein F [K03629]
- recO (SMB_G1318): DNA repair protein RecO [K03584]
- recR (SMB_G0128): recombination protein RecR [K06187]
- recA (SMB_G1840): recombinase A [K03553]
- polA (SMB_G1116): DNA polymerase I [K02335; EC 2.7.7.7]
- ruvA (SMB_G2319): Holliday junction DNA helicase RuvA [K03550]
- ruvB (SMB_G2318): Holliday junction DNA helicase RuvB [K03551; EC 5.6.2.4]
- recG (SMB_G1761): RecG helicase [K03655; EC 5.6.2.4]
- yrrC (SMB_G2890): exodeoxyribonuclease V, Alpha subunit, RecD [K03581; EC 3.1.11.5]
- dnaE (SMB_G0526): DNA polymerase III DnaE [K02337; EC 2.7.7.7]
- SMB_G1243: DNA polymerase III Alpha chain (dnaE) [K02337; EC 2.7.7.7]
- polC (SMB_G3480): DNA polymerase III (alpha subunit) [K03763; EC 2.7.7.7]
- dnaN (SMB_G0002): DNA polymerase III subunit beta [K02338; EC 2.7.7.7]
- dnaX (SMB_G0126): DNA polymerase III subunits gamma and tau [K02343; EC 2.7.7.7]
- yqeN (SMB_G1294): DNA polymerase III subunit delta [K02340; EC 2.7.7.7]
- SMB_G0306: DNA polymerase III subunit delta' [K02341; EC 2.7.7.7]
- SMB_G0754: DNA polymerase III subunit epsilon [K02342; EC 2.7.7.7]
- SMB_G1746: primosome assembly protein PriA [K04066; EC 5.6.2.4]
